# Cardiolipin Biosynthesis CL(18:0/18:1(9Z)/18:1(9Z)/18:2(9Z,12Z)) (SMP0028177, PW029054)

Organism: Homo sapiens
Category: Metabolite Pathway / Metabolic

## Summary
Cardiolipin (CL) is an important component of the inner mitochondrial membrane where it constitutes about 20% of the total lipid composition. It is essential for the optimal function of numerous enzymes that are involved in mitochondrial energy metabolism. (Wikipedia) Cardiolipin biosynthesis occurs mainly in the mitochondria, but there also exists an alternative synthesis route for CDP-diacylglycerol that takes place in the endoplasmic reticulum. This second route may supplement this pathway. All membrane-localized enzymes are coloured dark green in the image. First, dihydroxyacetone phosphate (or glycerone phosphate) from glycolysis is used by the cytosolic enzyme glycerol-3-phosphate dehydrogenase [NAD(+)] to synthesize sn-glycerol 3-phosphate. Second, the mitochondrial outer membrane enzyme glycerol-3-phosphate acyltransferase esterifies an acyl-group to the sn-1 position of sn-glycerol 3-phosphate to form 1-acyl-sn-glycerol 3-phosphate (lysophosphatidic acid or LPA). Third, the enzyme 1-acyl-sn-glycerol-3-phosphate acyltransferase converts LPA into phosphatidic acid (PA or 1,2-diacyl-sn-glycerol 3-phosphate) by esterifying an acyl-group to the sn-2 position of the glycerol backbone. PA is then transferred to the inner mitochondrial membrane to continue cardiolipin synthesis. Fourth, magnesium-dependent phosphatidate cytidylyltransferase catalyzes the conversion of PA into CDP-diacylglycerol. Fifth, CDP-diacylglycerol--glycerol-3-phosphate 3-phosphatidyltransferase synthesizes phosphatidylglycerophosphate (PGP). Sixth, phosphatidylglycerophosphatase and protein-tyrosine phosphatase dephosphorylates PGP to form phosphatidylglycerol (PG). Last, cardiolipin synthase catalyzes the synthesis of cardiolipin by transferring a phosphatidyl group from a second CDP-diacylglycerol to PG. It requires a divalent metal cation cofactor.

## Proteins
Phosphatidate cytidylyltransferase 2 (CDS2, O95674); Cardiolipin synthase (CRLS1, Q9UJA2); CDP-diacylglycerol--glycerol-3-phosphate 3-phosphatidyltransferase, mitochondrial (PGS1, Q32NB8); Glycerol-3-phosphate acyltransferase 1, mitochondrial (GPAM, Q9HCL2); Glycerol-3-phosphate dehydrogenase [NAD(+)], cytoplasmic (GPD1, P21695); Phosphatidylglycerophosphatase and protein-tyrosine phosphatase 1 (PTPMT1, Q8WUK0); 1-acyl-sn-glycerol-3-phosphate acyltransferase epsilon (AGPAT5, Q9NUQ2)

## Metabolites
CDP-DG(18:0/18:1(9Z)); CDP-DG(18:1(9Z)/18:2(9Z,12Z)); CL(18:0/18:1(9Z)/18:1(9Z)/18:2(9Z,12Z)); Coenzyme A; Cytidine monophosphate; Cytidine triphosphate; Dihydroxyacetone phosphate; Glycerol 3-phosphate; Hydrogen Ion; LPA(18:0/0:0); NAD; NADH; Oleoyl-CoA; PA(18:0/18:1(9Z)); PG(18:0/18:1(9Z)); PGP(18:0/18:1(9Z)); Phosphate; Pyrophosphate; Stearoyl-CoA; Water

## Reactions
1. NADH + Dihydroxyacetone phosphate + Hydrogen Ion => NAD + Glycerol 3-phosphate; catalyst: Glycerol-3-phosphate dehydrogenase [NAD(+)], cytoplasmic (GPD1)
2. Stearoyl-CoA + Glycerol 3-phosphate => Coenzyme A + LPA(18:0/0:0); catalyst: Glycerol-3-phosphate acyltransferase 1, mitochondrial (GPAM)
3. LPA(18:0/0:0) + Oleoyl-CoA => Coenzyme A + PA(18:0/18:1(9Z)); catalyst: 1-acyl-sn-glycerol-3-phosphate acyltransferase epsilon (AGPAT5)
4. Cytidine triphosphate + PA(18:0/18:1(9Z)) => CDP-DG(18:0/18:1(9Z)) + Pyrophosphate; catalyst: Phosphatidate cytidylyltransferase 2 (CDS2); EC 2.7.7.41
5. CDP-DG(18:0/18:1(9Z)) + Glycerol 3-phosphate => Cytidine monophosphate + PGP(18:0/18:1(9Z)); catalyst: CDP-diacylglycerol--glycerol-3-phosphate 3-phosphatidyltransferase, mitochondrial (PGS1); EC 2.7.8.5
6. Water + PGP(18:0/18:1(9Z)) => PG(18:0/18:1(9Z)) + Phosphate; catalyst: Phosphatidylglycerophosphatase and protein-tyrosine phosphatase 1 (PTPMT1)
7. PG(18:0/18:1(9Z)) + CDP-DG(18:1(9Z)/18:2(9Z,12Z)) => Cytidine monophosphate + CL(18:0/18:1(9Z)/18:1(9Z)/18:2(9Z,12Z)); catalyst: Cardiolipin synthase (CRLS1)

## Linked pathways
Glycolysis via Dihydroxyacetone phosphate

## References
PMID 16678169, PMID 21173190, PMID 22409430, PMID 18238778, PMID 16460752, PMID 24549054, PMID 7772607, PMID 14702039, PMID 17974005